One subsystem of Path2Models BMID000000142223, a genome-scale metabolic model of Streptococcus thermophilus MN-ZLW-002: 3 reactions and 3 genes.
The model assigns no subsystems; reactions are grouped by the KEGG pathway of their KEGG reaction, so a group may be only a fragment of its pathway. Arrows are two-way because the pipeline did not curate directions.

1. 5,10-Methylenetetrahydrofolate:glycine hydroxymethyltransferase, EC 2.1.2.1
   (6R)-5,10-methylenetetrahydrofolate + H2O + glycine <=> L-serine + (6S)-5,6,7,8-tetrahydrofolate  (intracellular)
   Genes: Y1U_C0721
   KEGG R00945

2. L-aspartate:ammonia ligase (AMP-forming), EC 6.3.1.1, 6.3.5.4
   H(+) + diphosphate(3-) + AMP + L-asparagine zwitterion <=> NH4(+) + ATP + L-aspartate(1-)  (intracellular)
   Genes: Y1U_C0362 or Y1U_C1613
   KEGG R00483

3. L-Asparagine amidohydrolase, EC 3.5.1.1, 3.5.1.38, 3.5.5.4
   NH4(+) + L-aspartate(1-) <=> L-asparagine zwitterion + H2O  (intracellular)
   Genes: Y1U_C1613 or Y1U_C0362
   KEGG R00485

Genes: Y1U_C0362, Y1U_C1613, Y1U_C0721

Subsystem: Cyanoamino acid metabolism